Selenocompound metabolism in Propionibacterium acnes (strain KPA171202 / DSM 16379)
Subsystem of Path2Models BMID000000141310, a genome-scale metabolic model of Propionibacterium acnes (strain KPA171202 / DSM 16379). It holds 5 reactions and 3 genes.
The model assigns no subsystems; reactions are grouped by the KEGG pathway of their KEGG reaction, so a group may be only a fragment of its pathway. Arrows are two-way because the pipeline did not curate directions.

- 2 H(+) + 3 H2O + 3 NADP(+) + hydrogen selenide <-> 5 H(+) + selenous acid + 3 NADPH in the intracellular. Hydrogen selenide:NADP+ oxidoreductase (EC 1.8.1.2, 1.8.1.9), encoded by PPA2309. KEGG R03596.
- diphosphate(3-) + AMP + Sem-tRNA(Met) <-> L-selenomethionine + ATP + tRNA(Met) in the intracellular. Selenomethionine:tRNAMet ligase (AMP-forming) (EC 6.1.1.10), encoded by PPA1728. KEGG R04773.
- H(+) + L-alanine zwitterion + an oxidized electron acceptor + hydrogen selenide <-> AH2 + L-selenocysteine zwitterion in the intracellular. L-selenocysteine selenide-lyase (L-alanine-forming) (EC 4.4.1.16), encoded by PPA1545. KEGG R03599.
- H2O + Se-methyl-L-selenocysteine zwitterion <-> NH4(+) + pyruvate + methylselenol in the intracellular. Se-methyl-L-selenocysteine methaneselenol-lyase (deaminating; pyruvate-forming) (EC 4.4.1.16), encoded by PPA1545. KEGG R09366.
- 2 H2O + 2 NADP(+) + methylselenol <-> 2 H(+) + Methylselenic acid + 2 NADPH in the intracellular. methaneselenol:NADP+ oxidoreductase (EC 1.8.1.9), encoded by PPA2309. KEGG R09372.